# Cardiolipin Biosynthesis CL(18:1(9Z)/18:1(9Z)/18:2(9Z,12Z)/22:5(7Z,10Z,13Z,16Z,19Z)) (SMP0029055, PW029932)

Organism: Homo sapiens
Category: Metabolic

## Summary
Cardiolipin (CL) is an important component of the inner mitochondrial membrane where it constitutes about 20% of the total lipid composition. It is essential for the optimal function of numerous enzymes that are involved in mitochondrial energy metabolism. (Wikipedia) Cardiolipin biosynthesis occurs mainly in the mitochondria, but there also exists an alternative synthesis route for CDP-diacylglycerol that takes place in the endoplasmic reticulum. This second route may supplement this pathway. All membrane-localized enzymes are coloured dark green in the image. First, dihydroxyacetone phosphate (or glycerone phosphate) from glycolysis is used by the cytosolic enzyme glycerol-3-phosphate dehydrogenase [NAD(+)] to synthesize sn-glycerol 3-phosphate. Second, the mitochondrial outer membrane enzyme glycerol-3-phosphate acyltransferase esterifies an acyl-group to the sn-1 position of sn-glycerol 3-phosphate to form 1-acyl-sn-glycerol 3-phosphate (lysophosphatidic acid or LPA). Third, the enzyme 1-acyl-sn-glycerol-3-phosphate acyltransferase converts LPA into phosphatidic acid (PA or 1,2-diacyl-sn-glycerol 3-phosphate) by esterifying an acyl-group to the sn-2 position of the glycerol backbone. PA is then transferred to the inner mitochondrial membrane to continue cardiolipin synthesis. Fourth, magnesium-dependent phosphatidate cytidylyltransferase catalyzes the conversion of PA into CDP-diacylglycerol. Fifth, CDP-diacylglycerol--glycerol-3-phosphate 3-phosphatidyltransferase synthesizes phosphatidylglycerophosphate (PGP). Sixth, phosphatidylglycerophosphatase and protein-tyrosine phosphatase dephosphorylates PGP to form phosphatidylglycerol (PG). Last, cardiolipin synthase catalyzes the synthesis of cardiolipin by transferring a phosphatidyl group from a second CDP-diacylglycerol to PG. It requires a divalent metal cation cofactor.

## Steps
1. NADH + Dihydroxyacetone phosphate + Hydrogen Ion => NAD + Glycerol 3-phosphate; catalyst: Glycerol-3-phosphate dehydrogenase [NAD(+)], cytoplasmic (GPD1)
2. Oleoyl-CoA + Glycerol 3-phosphate => Coenzyme A + LPA(18:1(9Z)/0:0); catalyst: Glycerol-3-phosphate acyltransferase 1, mitochondrial (GPAM)
3. LPA(18:1(9Z)/0:0) + Oleoyl-CoA => Coenzyme A + PA(18:1(9Z)/18:1(9Z)); catalyst: 1-acyl-sn-glycerol-3-phosphate acyltransferase epsilon (AGPAT5)
4. Cytidine triphosphate + PA(18:1(9Z)/18:1(9Z)) => CDP-DG(18:1(9Z)/18:1(9Z)) + Pyrophosphate; catalyst: Phosphatidate cytidylyltransferase 2 (CDS2); EC 2.7.7.41
5. CDP-DG(18:1(9Z)/18:1(9Z)) + Glycerol 3-phosphate => Cytidine monophosphate + PGP(18:1(9Z)/18:1(9Z)); catalyst: CDP-diacylglycerol--glycerol-3-phosphate 3-phosphatidyltransferase, mitochondrial (PGS1); EC 2.7.8.5
6. Water + PGP(18:1(9Z)/18:1(9Z)) => PG(18:1(9Z)/18:1(9Z)) + Phosphate; catalyst: Phosphatidylglycerophosphatase and protein-tyrosine phosphatase 1 (PTPMT1)
7. PG(18:1(9Z)/18:1(9Z)) + CDP-DG(18:2(9Z,12Z)/22:5(7Z,10Z,13Z,16Z,19Z)) => Cytidine monophosphate + CL(18:1(9Z)/18:1(9Z)/18:2(9Z,12Z)/22:5(7Z,10Z,13Z,16Z,19Z)); catalyst: Cardiolipin synthase (CRLS1)

## Linked pathways
Glycolysis via Dihydroxyacetone phosphate

## Proteins
Phosphatidate cytidylyltransferase 2 (CDS2, O95674); Cardiolipin synthase (CRLS1, Q9UJA2); CDP-diacylglycerol--glycerol-3-phosphate 3-phosphatidyltransferase, mitochondrial (PGS1, Q32NB8); Glycerol-3-phosphate acyltransferase 1, mitochondrial (GPAM, Q9HCL2); Glycerol-3-phosphate dehydrogenase [NAD(+)], cytoplasmic (GPD1, P21695); Phosphatidylglycerophosphatase and protein-tyrosine phosphatase 1 (PTPMT1, Q8WUK0); 1-acyl-sn-glycerol-3-phosphate acyltransferase epsilon (AGPAT5, Q9NUQ2)

## Metabolites
CDP-DG(18:1(9Z)/18:1(9Z)); CDP-DG(18:2(9Z,12Z)/22:5(7Z,10Z,13Z,16Z,19Z)); CL(18:1(9Z)/18:1(9Z)/18:2(9Z,12Z)/22:5(7Z,10Z,13Z,16Z,19Z)); Coenzyme A; Cytidine monophosphate; Cytidine triphosphate; Dihydroxyacetone phosphate; Glycerol 3-phosphate; Hydrogen Ion; LPA(18:1(9Z)/0:0); NAD; NADH; Oleoyl-CoA; PA(18:1(9Z)/18:1(9Z)); PG(18:1(9Z)/18:1(9Z)); PGP(18:1(9Z)/18:1(9Z)); Phosphate; Pyrophosphate; Water

## References
PMID 16678169, PMID 21173190, PMID 22409430, PMID 18238778, PMID 16460752, PMID 24549054, PMID 7772607, PMID 14702039, PMID 17974005